One subsystem of BPE_RA3 (Devlin-Moyer/macaw), a genome-scale metabolic model of an organism or community that the file does not name: 18 reactions and 28 genes.

- H2O + N-Acetylornithine ⇌ Acetate + L-Ornithine in the system. N2-Acetyl-L-ornithine amidohydrolase (EC 3.5.1.14, 3.5.1.16), encoded by BP3588 or BP0655 or BP3295.
- H2O + N-Acetyl-L-citrulline ⇌ Acetate + L-Citrulline in the system. N-acetyl-L-citrulline amidohydrolase (EC 3.5.1.16), encoded by BP3588 or BP0655 or BP3295.
- L-Ornithine + Carbamoyl phosphate ⇌ Orthophosphate + L-Citrulline in the system. Carbamoyl-phosphate:L-ornithine carbamoyltransferase (EC 2.1.3.3), encoded by BP3538.
- ATP + L-Aspartate + L-Citrulline ⇌ Diphosphate + AMP + N-(L-Arginino)succinate in the system. L-Citrulline:L-aspartate ligase (AMP-forming) (EC 6.3.4.5), encoded by BP3537.
- N-(L-Arginino)succinate ⇌ L-Arginine + Fumarate in the system. 2-(Nomega-L-arginino)succinate arginine-lyase (fumarate-forming) (EC 4.3.2.1), encoded by BP2702.
- H2O + L-Arginine ⇌ L-Ornithine + Urea in the system. L-Arginine amidinohydrolase (EC 3.5.3.1), encoded by BP0538.
- L-Glutamate + N-Acetylornithine ⇌ L-Ornithine + N-Acetyl-L-glutamate in the system. N2-Acetyl-L-ornithine:L-glutamate N-acetyltransferase (EC 2.3.1.35), encoded by BP3807.
- Acetyl-CoA + L-Glutamate ⇌ CoA + N-Acetyl-L-glutamate in the system. acetyl-CoA:L-glutamate N-acetyltransferase (EC 2.3.1.1), encoded by BP3807 or BP2335.
- ATP + N-Acetyl-L-glutamate ⇌ ADP + N-Acetyl-L-glutamate 5-phosphate in the system. ATP:N-acetyl-L-glutamate 5-phosphotransferase (EC 2.7.2.8), encoded by BP0383.
- NADP+ + Orthophosphate + N-Acetyl-L-glutamate 5-semialdehyde ⇌ NADPH + H+ + N-Acetyl-L-glutamate 5-phosphate in the system. N-acetyl-L-glutamate-5-semialdehyde:NADP+ 5-oxidoreductase (phosphrylating) (EC 1.2.1.38), encoded by BP2960.
- H2O + Urea ⇌ CO2 + 2 Ammonia in the system. Urea amidohydrolase (EC 3.5.1.5), encoded by BP3168.
- ATP + Urea + HCO3- ⇌ ADP + Orthophosphate + Urea-1-carboxylate in the system. Urea:carbon-dioxide ligase (ADP-forming) (EC 6.3.4.6), encoded by BP0889 or BP0151.
- H2O + NAD+ + L-Glutamate ⇌ NADH + Ammonia + 2-Oxoglutarate + H+ in the system. L-glutamate:NAD+ oxidoreductase (deaminating) (EC 1.4.1.2, 1.4.1.3), encoded by BP1857.
- H2O + NADP+ + L-Glutamate ⇌ NADPH + Ammonia + 2-Oxoglutarate + H+ in the system. L-Glutamate:NADP+ oxidoreductase (deaminating) (EC 1.4.1.3, 1.4.1.4, 1.4.1.13), encoded by BP1857 or BP0368 or BP3753 or BP3754.
- 2-Oxoglutarate + L-Aspartate ⇌ L-Glutamate + Oxaloacetate in the system. L-Aspartate:2-oxoglutarate aminotransferase (EC 2.6.1.1), encoded by BP1185 or BP1062 or BP1795 or BP2858.
- ATP + Ammonia + L-Glutamate ⇌ ADP + Orthophosphate + L-Glutamine in the system. L-Glutamate:ammonia ligase (ADP-forming) (EC 6.3.1.2), encoded by BP1596.
- H2O + L-Glutamine ⇌ Ammonia + L-Glutamate in the system. L-glutamine amidohydrolase (EC 1.4.1.13, 1.4.7.1, 3.5.1.2, 3.5.1.38), encoded by BP1453 or BP1452.
- 2-Oxoglutarate + N-Acetylornithine ⇌ L-Glutamate + N-Acetyl-L-glutamate 5-semialdehyde in the system. N2-Acetyl-L-ornithine:2-oxoglutarate aminotransferase (EC 2.6.1.11), encoded by BP3539 or BP0451 or BP2218.

Subsystem: Arginine biosynthesis